Generated by homology with MetaCyc database (JunGeng/Microbiota-D3): superpathway of 5-aminoimidazole ribonucleotide biosynthesis
Organism: Streptococcus anginosus C238
3 reactions and 3 genes.

reaction | equation | compartment | EC | gene rule | PMID
GLYRIBONUCSYN-RXN: phosphoribosylaminemdashglycine ligase;phosphoribosylglycinamidine synthetase;phosphoribosylglycinamide ligase | 5-phospho-beta-D-ribosylamine + ATP + glycine => N1-(5-phospho-beta-D-ribosyl)glycinamide + ADP + H+ + phosphate | system | 6.3.4.13 | WP_003036964.1 | -
AIRS-RXN: phosphoribosylformylglycinamidine cyclo-ligase;phosphoribosylformylglycinamide cyclo-ligase;phosphoribosylaminoimidazole synthetase | 2-(formamido)-N1-(5-phospho-beta-D-ribosyl)acetamidine + ATP => 5-amino-1-(5-phospho-beta-D-ribosyl)imidazole + ADP + H+ + phosphate | system | 6.3.3.1 | WP_020999419.1 | -
PRPPAMIDOTRANS-RXN: amidophosphoribosyltransferase;phosphoribosylpyrophosphate amidotransferase | 5-phospho-beta-D-ribosylamine + L-glutamate + diphosphate <=> L-glutamine + 5-phospho-alpha-D-ribose 1-diphosphate + H2O | system | 2.4.2.14 | WP_020999418.1 | -

Genes: WP_003036964.1, WP_020999419.1, WP_020999418.1